One subsystem of Published model iMB745, a genome-scale metabolic model of Methanosarcina acetivorans C2A: 1 reaction and 1 gene.
The model file names no subsystems; reactions are grouped by the subsystem or pathway that their identifiers have in BiGG, VMH, KEGG or MetaCyc, so a group may be only a fragment of its pathway.

1. UDPGDr
   h2o + 2 nad + udpg <-> 3 h + 2 nadh + udpglcur  (cytoplasm)
   Genes: MA_RS23275

Subsystem: Pentose and glucuronate interconversions